2702.179 (emmamglass/bacterialvaginosis_interactions): Terpenoid backbone biosynthesis
Organism: Gardnerella vaginalis
9 reactions and 6 genes.
The model file names no subsystems; reactions are grouped by the subsystem or pathway that their identifiers have in BiGG, VMH, KEGG or MetaCyc, so a group may be only a fragment of its pathway.
The model names genes by KEGG entries, such as tfr:BR63_04245. These are probably homologs, not this organism's own genes.

reaction | equation | compartment | EC | gene rule | PMID
rxn26481_c: (E)-4-hydroxy-3-methylbut-2-en-1-yl diphosphate reductase | 1-Hydroxy-2-methyl-2-butenyl 4-diphosphate + NADH + H+ -> DMAPP + H2O + NAD | cytosol | 1.17.1.2 | tfr:BR63_04245 | -
rxn19936_c: Isopentenylpyrophosphate Isomerase | Isopentenyldiphosphate <-> DMAPP | cytosol | 5.3.3.2 | gva:HMPREF0424_0314 | -
rxn38135_c: (2E,6E)-farnesyl diphosphate synthetase | Isopentenyldiphosphate + DMAPP -> PPi + H+ + Geranyldiphosphate | cytosol | 2.5.1.1 | gva:HMPREF0424_0690 | -
rxn38104_c: (2E,6E)-farnesyl diphosphate synthase | Geranyldiphosphate + Isopentenyldiphosphate -> Farnesyldiphosphate + PPi + H+ | cytosol | 2.5.1.10 | gva:HMPREF0424_0690 | -
rxn38099_c: Trans,Trans-Farnesyl-Diphosphate:Isopentenyl-Diphosphate Farnesyltranstransferase | Isopentenyldiphosphate + Farnesyldiphosphate -> Geranylgeranyl diphosphate + PPi + H+ | cytosol | 2.5.1.29 | gva:HMPREF0424_0690 | -
rxn19956_c: (E)-4-hydroxy-3-methylbut-2-en-1-yl diphosphate reductase | NADPH + H+ + 1-Hydroxy-2-methyl-2-butenyl 4-diphosphate -> H2O + NADP + Isopentenyldiphosphate | cytosol | 1.17.1.2 | tfr:BR63_04245 | -
rxn32376_c: Di-Trans,Poly-Cis-Decaprenyl-Diphosphate:Isopentenyl-Diphosphate | 7 Isopentenyldiphosphate + trans,trans,cis-Geranylgeranyl diphosphate -> Bactoprenyl diphosphate + 7 PPi + 7 H+ | cytosol | 2.5.1.31 | gva:HMPREF0424_0451 | -
rxn37685_c: Hydroxymethylglutaryl-Coa Reductase | Mevalonic acid + 2 NAD + CoA <-> HMG-CoA + 2 NADH + 2 H+ | cytosol | 1.1.1.88 | gva:HMPREF0424_0360 | -
rxn00829_c: Atp:(R)-5-Diphosphomevalonate Carboxy-Lyase (Adding Atp; Isopentenyl-Diphosphate-Forming) | 5-diphosphomevalonate + ATP -> Isopentenyldiphosphate + ADP + Phosphate + CO2 | cytosol | 4.1.1.33 | gva:HMPREF0424_0313 | -

Genes: gva:HMPREF0424_0451, tfr:BR63_04245, gva:HMPREF0424_0314, gva:HMPREF0424_0360, gva:HMPREF0424_0690, gva:HMPREF0424_0313